Cardiolipin Biosynthesis CL(13:0/a-17:0/19:0/25:0) (SMP0196782)

Organism: Homo sapiens
Category: Metabolite Pathway / Metabolic

Description
Cardiolipin (CL) is an important component of the inner mitochondrial membrane where it constitutes about 20% of the total lipid composition. It is essential for the optimal function of numerous enzymes that are involved in mitochondrial energy metabolism (Wikipedia). Cardiolipin biosynthesis occurs mainly in the mitochondria, but there also exists an alternative synthesis route for CDP-diacylglycerol that takes place in the endoplasmic reticulum. This second route may supplement this pathway. All membrane-localized enzymes are coloured dark green in the image. First, dihydroxyacetone phosphate (or glycerone phosphate) from glycolysis is used by the cytosolic enzyme glycerol-3-phosphate dehydrogenase [NAD(+)] to synthesize sn-glycerol 3-phosphate. Second, the mitochondrial outer membrane enzyme glycerol-3-phosphate acyltransferase esterifies an acyl-group to the sn-1 position of sn-glycerol 3-phosphate to form 1-acyl-sn-glycerol 3-phosphate (lysophosphatidic acid or LPA). Third, the enzyme 1-acyl-sn-glycerol-3-phosphate acyltransferase converts LPA into phosphatidic acid (PA or 1,2-diacyl-sn-glycerol 3-phosphate) by esterifying an acyl-group to the sn-2 position of the glycerol backbone. PA is then transferred to the inner mitochondrial membrane to continue cardiolipin synthesis. Fourth, magnesium-dependent phosphatidate cytidylyltransferase catalyzes the conversion of PA into CDP-diacylglycerol. Fifth, CDP-diacylglycerol--glycerol-3-phosphate 3-phosphatidyltransferase synthesizes phosphatidylglycerophosphate (PGP). Sixth, phosphatidylglycerophosphatase and protein-tyrosine phosphatase dephosphorylates PGP to form phosphatidylglycerol (PG). Last, cardiolipin synthase catalyzes the synthesis of cardiolipin by transferring a phosphatidyl group from a second CDP-diacylglycerol to PG. It requires a divalent metal cation cofactor.

References
PMID 16678169, PMID 21173190, PMID 22409430, PMID 16460752, PMID 24549054, PMID 7772607, PMID 14702039, PMID 17974005